De Novo Triacylglycerol Biosynthesis TG(16:0/22:0/24:1(15Z)) (SMP0065435, PW066445)

Organism: Mus musculus
Category: Metabolic

Summary
A triglyceride (TG, triacylglycerol, TAG, or triacylglyceride) is an ester derived from glycerol and three fatty acids. Triglycerides are the main constituents of body fat in humans and other animals, as well as vegetable fat. They are also present in the blood to enable the bidirectional transference of adipose fat and blood glucose from the liver, and are a major component of human skin oils (Wikipedia). De novo biosynthesis of triglycerides is also known as the phosphatidic acid pathway, and it is mainly associated with the liver and adipose tissue. All membrane-localized enzymes are coloured dark green in the image. First, dihydroxyacetone phosphate (or glycerone phosphate) from glycolysis is used by the cytosolic enzyme glycerol-3-phosphate dehydrogenase [NAD(+)] to synthesize sn-glycerol 3-phosphate. Second, the mitochondrial outer membrane enzyme glycerol-3-phosphate acyltransferase esterifies an acyl-group to the sn-1 position of sn-glycerol 3-phosphate to form 1-acyl-sn-glycerol 3-phosphate (lysophosphatidic acid or LPA). The next three steps are localized to the endoplasmic reticulum membrane. The enzyme 1-acyl-sn-glycerol-3-phosphate acyltransferase converts LPA into phosphatidic acid (1,2-diacyl-sn-glycerol 3-phosphate) by esterifying an acyl-group to the sn-2 position of the glycerol backbone. Next, magnesium-dependent phosphatidate phosphatase catalyzes the conversion of phosphatidic acid into diacylglycerol. Last, the enzyme diacylglycerol O-acyltransferase synthesizes triacylglycerol from diacylglycerol and a fatty acyl-CoA.

Proteins
Diacylglycerol O-acyltransferase 1 (Dgat1, Q9Z2A7); Glycerol-3-phosphate acyltransferase 1, mitochondrial (Gpam, Q61586); Phosphatidate phosphatase LPIN1 (Lpin1, Q91ZP3); 1-acyl-sn-glycerol-3-phosphate acyltransferase beta (Agpat2, Q8K3K7); Glycerol-3-phosphate dehydrogenase [NAD(+)], cytoplasmic (Gpd1, P13707)

Metabolites
Coenzyme A; DG(16:0/22:0/0:0); Dihydroxyacetone phosphate; Docosanoyl-CoA; Glycerol 3-phosphate; Hydrogen Ion; LPA(16:0/0:0); NAD; NADH; Nervonoyl-CoA; PA(16:0/22:0); Palmityl-CoA; Phosphate; TG(16:0/22:0/24:1(15Z)); Water

Steps
1. NADH + Dihydroxyacetone phosphate + Hydrogen Ion => NAD + Glycerol 3-phosphate; catalyst: Glycerol-3-phosphate dehydrogenase [NAD(+)], cytoplasmic (Gpd1)
2. Palmityl-CoA + Glycerol 3-phosphate => Coenzyme A + LPA(16:0/0:0); catalyst: Glycerol-3-phosphate acyltransferase 1, mitochondrial (Gpam)
3. Transport: LPA(16:0/0:0) [Mitochondrial Outer Membrane] => LPA(16:0/0:0) [Endoplasmic Reticulum Membrane]
4. Docosanoyl-CoA + LPA(16:0/0:0) => Coenzyme A + PA(16:0/22:0); catalyst: 1-acyl-sn-glycerol-3-phosphate acyltransferase beta (Agpat2)
5. Water + PA(16:0/22:0) => DG(16:0/22:0/0:0) + Phosphate; catalyst: Phosphatidate phosphatase LPIN1 (Lpin1)
6. Nervonoyl-CoA + DG(16:0/22:0/0:0) => Coenzyme A + TG(16:0/22:0/24:1(15Z)); catalyst: Diacylglycerol O-acyltransferase 1 (Dgat1)

Linked pathways
Glycolysis via Dihydroxyacetone phosphate